One subsystem of Path2Models BMID000000141870, a genome-scale metabolic model of Bacillus cellulosilyticus (strain ATCC 21833 / DSM 2522 / FERM P-1141 / JCM 9156 / N-4): 14 reactions and 21 genes.
The model assigns no subsystems; reactions are grouped by the KEGG pathway of their KEGG reaction, so a group may be only a fragment of its pathway. Arrows are two-way because the pipeline did not curate directions.

1. (S)-3-Hydroxybutanoyl-CoA hydro-lyase, EC 4.2.1.-, 4.2.1.116, 4.2.1.17, 4.2.1.55
   H2O + crotonoyl-CoA(4-) ⇌ (S)-3-hydroxybutanoyl-CoA(4-)  (intracellular)
   Genes: Bcell_3165 or MetaCyc_GHTT_3253_MONOMER
   KEGG R03026

2. (S)-3-Hydroxybutanoyl-CoA:NAD+ oxidoreductase, EC 1.1.1.157, 1.1.1.211, 1.1.1.35
   H(+) + NADH(2-) + acetoacetyl-CoA(4-) ⇌ (S)-3-hydroxybutanoyl-CoA(4-) + NAD(+)  (intracellular)
   Genes: Bcell_3450 or Bcell_4116
   KEGG R01975

3. 2-oxoadipate dehydrogenase complex, EC 1.2.1.52, 1.2.4.2, 1.8.1.4, 2.3.1.61
   CoA + 2-oxoadipate(2-) + NAD(+) ⇌ NADH(2-) + CO(2) + glutaryl-CoA(5-)  (intracellular)
   Genes: Bcell_1958
   KEGG R01933

4. Indole-3-acetaldehyde:NAD+ oxidoreductase, EC 1.2.1.3
   H2O + indole-3-acetaldehyde + NAD(+) ⇌ 2 H(+) + NADH(2-) + indole-3-acetate  (intracellular)
   Genes: Bcell_0784
   KEGG R02678

5. Indole-3-acetamide amidohydrolase, EC 3.5.1.4
   H2O + indole-3-acetamide ⇌ NH4(+) + indole-3-acetate  (intracellular)
   Genes: Bcell_0412 or Bcell_0888 or Bcell_3835 or MetaCyc_GHTT_457_MONOMER or MetaCyc_GHTT_933_MONOMER or MetaCyc_GHTT_1304_MONOMER or MetaCyc_GHTT_3945_MONOMER
   KEGG R03096

6. 3-Indoleacetonitrile aminohydrolase, EC 3.5.5.1
   H(+) + indole-3-acetonitrile + 2 H2O ⇌ H(+) + NH4(+) + indole-3-acetate  (intracellular)
   Genes: MetaCyc_GHTT_1376_MONOMER or MetaCyc_GHTT_1448_MONOMER or MetaCyc_GHTT_2400_MONOMER or MetaCyc_GHTT_4319_MONOMER
   KEGG R03093

7. 5-Hydroxyindoleacetaldehyde:NAD+ oxidoreductase, EC 1.2.1.3
   2 H(+) + NADH(2-) + (5-hydroxyindol-3-yl)acetate ⇌ (5-hydroxyindol-3-yl)acetaldehyde + H2O + NAD(+)  (intracellular)
   Genes: Bcell_0784
   KEGG R04903

8. 5-hydroxyindoleacetaldehyde:oxygen oxidoreductase, EC 1.2.3.1
   H(+) + (5-hydroxyindol-3-yl)acetate + hydrogen peroxide ⇌ (5-hydroxyindol-3-yl)acetaldehyde + H2O + dioxygen  (intracellular)
   Genes: Bcell_0784
   KEGG R04904

9. R02670, EC 1.11.1.21, 1.11.1.6
   2 H(+) + 2 hydrogen peroxide + 2 superoxide + Cinnavalininate ⇌ 2 3-hydroxyanthranilate + 4 dioxygen  (intracellular)
   Genes: Bcell_0008 or Bcell_0468
   KEGG R02670

10. Acetyl-CoA:acetyl-CoA C-acetyltransferase, EC 2.3.1.16, 2.3.1.9
   CoA + acetoacetyl-CoA(4-) ⇌ 2 acetyl-CoA(4-)  (intracellular)
   Genes: Bcell_4117
   KEGG R00238

11. N-Formylanthranilate amidohydrolase, EC 3.5.1.9
   H2O + N-formylanthranilate ⇌ H(+) + anthranilate + formate  (intracellular)
   Genes: Bcell_3668
   KEGG R00988

12. N-Formyl-L-kynurenine amidohydrolase, EC 3.5.1.9
   H(+) + L-kynurenine zwitterion + formate ⇌ N-formyl-L-kynurenine zwitterion + H2O  (intracellular)
   Genes: Bcell_3668
   KEGG R01959

13. Aryl-formylamine amidohydrolase, EC 3.5.1.9
   H2O + 5-hydroxy-N-formylkynurenine ⇌ H(+) + 5-hydroxy-L-kynurenine + formate  (intracellular)
   Genes: Bcell_3668
   KEGG R04911

14. R04293
   H2O + quinolinate(2-) ⇌ cis,cis-2-amino-3-(3-oxoprop-1-enyl)but-2-enedioate  (intracellular)
   KEGG R04293

Genes: Bcell_3450, Bcell_4116, Bcell_3165, MetaCyc_GHTT_3253_MONOMER, Bcell_4117, Bcell_0008, Bcell_0468, Bcell_3668, Bcell_1958, Bcell_0784, Bcell_0412, Bcell_0888, Bcell_3835, MetaCyc_GHTT_457_MONOMER, MetaCyc_GHTT_933_MONOMER, MetaCyc_GHTT_1304_MONOMER, MetaCyc_GHTT_3945_MONOMER, MetaCyc_GHTT_1376_MONOMER, MetaCyc_GHTT_1448_MONOMER, MetaCyc_GHTT_2400_MONOMER, MetaCyc_GHTT_4319_MONOMER

Subsystem: Tryptophan metabolism